AGORA2 Salmonella enterica subsp enterica serovar Agona str 31 H 09: Terpenoid backbone biosynthesis
Organism: Salmonella enterica subsp enterica serovar Agona str 31 H 09
19 reactions and 18 genes.

1. 1-deoxy-D-xylulose 5-phosphate synthase (DXPS), EC 4.1.3.37
   Glyceraldehyde 3-phosphate + proton + Pyruvate → Carbon dioxide + 1-deoxy-D-xylulose 5-phosphate  (cytosol)
   Genes: 1265682.3.931.peg

2. 1-deoxy-D-xylulose reductoisomerase, reversible (DXPRIr), EC 1.1.1.267
   1-deoxy-D-xylulose 5-phosphate + proton + Nicotinamide adenine dinucleotide phosphate - reduced ⇌ 2-C-methyl-D-erythritol 4-phosphate + Nicotinamide adenine dinucleotide phosphate  (cytosol)
   Genes: SA31_RS26310 or WP_000811905.1

3. 2-C-methyl-D-erythritol 4-phosphate cytidylyltransferase (MEPCT), EC 2.7.7.60
   2-C-methyl-D-erythritol 4-phosphate + CTP + proton → 4-(cytidine 5-diphospho)-2-C-methyl-D-erythritol + Diphosphate  (cytosol)
   Genes: WP_000741640.1 or SA31_RS08380

4. 4-(cytidine 5-diphospho)-2-C-methyl-D-erythritol kinase (CDPMEK), EC 2.7.1.148
   4-(cytidine 5-diphospho)-2-C-methyl-D-erythritol + ATP → 2-phospho-4-(cytidine 5-diphospho)-2-C-methyl-D-erythritol + ADP + proton  (cytosol)
   Genes: SA31_RS17495

5. 2-C-methyl-D-erythritol 2,4-cyclodiphosphate synthase (MECDPS), EC 4.6.1.12
   2-phospho-4-(cytidine 5-diphospho)-2-C-methyl-D-erythritol → 2-C-methyl-D-erythritol 2,4-cyclodiphosphate + CMP  (cytosol)
   Genes: SA31_RS08375 or WP_001219244.1

6. 2C-methyl-D-erythritol 2,4 cyclodiphosphate dehydratase (MECDPDH2), EC 1.17.7.1
   2-C-methyl-D-erythritol 2,4-cyclodiphosphate + Nicotinamide adenine dinucleotide - reduced → 1-hydroxy-2-methyl-2-(E)-butenyl 4-diphosphate + Water + Nicotinamide adenine dinucleotide  (cytosol)
   Genes: SA31_RS15585

7. 1-hydroxy-2-methyl-2-(E)-butenyl 4-diphosphate reductase (dmpp) (DMPPS), EC 1.17.1.2
   1-hydroxy-2-methyl-2-(E)-butenyl 4-diphosphate + proton + Nicotinamide adenine dinucleotide - reduced → Dimethylallyl diphosphate + Water + Nicotinamide adenine dinucleotide  (cytosol)
   Genes: WP_001166428.1 or SA31_RS24500

8. Dimethylallyl-diphosphate:aspulvinone-E dimethylallyltransferase (DMADPMAT)
   Aspulvinone E + 2 Dimethylallyl diphosphate ⇌ Aspulvinone H + 2 Diphosphate  (cytosol)
   Genes: SA31_RS23195

9. 4-hydroxy-3-methylbut-2-enyl diphosphate reductase (NADP), reversible (DMPPS2r), EC 1.17.1.2
   1-hydroxy-2-methyl-2-(E)-butenyl 4-diphosphate + proton + Nicotinamide adenine dinucleotide phosphate - reduced ⇌ Dimethylallyl diphosphate + Water + Nicotinamide adenine dinucleotide phosphate  (cytosol)
   Genes: WP_001166428.1 or SA31_RS24500

10. dimethylallyl-diphosphate:leachianone-G 2-dimethylallyltransferase (LCNGDMAT)
   Dimethylallyl diphosphate + Leachianone G ⇌ Diphosphate + Sophoraflavanone G  (cytosol)
   Genes: SA31_RS27085

11. dimethylallyl-diphosphate:naringenin 8-dimethylallyltransferase (NGNDMAT)
   Dimethylallyl diphosphate + Naringenin ⇌ Flavaprenin + Diphosphate  (cytosol)
   Genes: WP_000139636.1 or SA31_RS23645

12. 1-hydroxy-2-methyl-2-(E)-butenyl 4-diphosphate reductase (ipdp) (IPDPS), EC 1.17.1.2
   1-hydroxy-2-methyl-2-(E)-butenyl 4-diphosphate + proton + Nicotinamide adenine dinucleotide - reduced → Water + Isopentenyl diphosphate + Nicotinamide adenine dinucleotide  (cytosol)
   Genes: SA31_RS24500 or WP_001166428.1

13. geranylgeranyltranstransferase (GGTT), EC 2.5.1.81
   2-trans,6-trans,10-trans-geranylgeranyl diphosphate(3-) + Isopentenyl diphosphate → all-trans-Pentaprenyl diphosphate + Diphosphate  (cytosol)
   Genes: WP_001047354.1 or SA31_RS25120

14. trans-pentaprenyltranstransferase (PPTT), EC 2.5.1.90
   Isopentenyl diphosphate + all-trans-Pentaprenyl diphosphate → all-trans-Hexaprenyl diphosphate + Diphosphate  (cytosol)
   Genes: WP_001047354.1 or SA31_RS25120

15. trans-hexaprenyltranstransferase (HEXTT), EC 2.5.1.30
   all-trans-Hexaprenyl diphosphate + Isopentenyl diphosphate → all-trans-Heptaprenyl diphosphate + Diphosphate  (cytosol)
   Genes: WP_001047354.1 or SA31_RS25120

16. all-trans-Heptaprenyltransferase (HETT), EC 2.5.1.90
   all-trans-Heptaprenyl diphosphate + Isopentenyl diphosphate → all-trans-Octaprenyl diphosphate + Diphosphate  (cytosol)
   Genes: SA31_RS25120 or WP_001047354.1

17. isopentenyl-diphosphateNAD(P)+ oxidoreductase (IPDPS2), EC 1.17.1.2
   1-hydroxy-2-methyl-2-(E)-butenyl 4-diphosphate + proton + Nicotinamide adenine dinucleotide phosphate - reduced → Water + Isopentenyl diphosphate + Nicotinamide adenine dinucleotide phosphate  (cytosol)
   Genes: WP_001166428.1 or SA31_RS24500

18. S-prenyl-L-cysteine:oxygen oxidoreductase (PCYSOR)
   Water + O2 + Prenyl-L-cysteine → L-cysteine + Hydrogen peroxide + Prenal  (cytosol)
   Genes: WP_000051466.1

19. solanesyl-diphosphate:4-hydroxybenzoate nonaprenyltransferase (SDPNPT)
   4-hydroxybenzoate + all-trans-Nonaprenyl diphosphate; solanesyl diphosphate ⇌ Nonaprenyl-4-hydroxybenzoate + Diphosphate  (cytosol)
   Genes: SA31_RS23195

Genes: SA31_RS17495, SA31_RS23195, WP_001166428.1, SA31_RS24500, SA31_RS26310, WP_000811905.1, 1265682.3.931.peg, WP_001047354.1, SA31_RS25120, SA31_RS27085, SA31_RS15585, SA31_RS08375, WP_001219244.1, WP_000741640.1, SA31_RS08380, WP_000139636.1, SA31_RS23645, WP_000051466.1